One subsystem of output_orthofinder_from_sf301 (PaulineGHG/aucomana), a genome-scale metabolic model of an organism or community that the file does not name: 3 reactions and 4 genes.

1. chorismate mutase-P and prephenate dehydratase
   chorismate <=> prephenate  (cytosol)
   Genes: (c3121) or (c3120)

2. chorismate mutase-T and prephenate dehydrogenase
   prephenate + NAD+ => 3-(4-hydroxyphenyl)pyruvate + CO2 + NADH  (cytosol)
   Genes: c3121

3. aspartate aminotransferase
   L-tyrosine + 2-oxoglutarate <=> 3-(4-hydroxyphenyl)pyruvate + L-glutamate  (cytosol)
   Genes: (c1070) or (c5031)

Subsystem: L-tyrosine biosynthesis I